ModelinRefCondition_gam6p_c (bgoli/cbmpy-dev): Purine and Pyrimidine Biosynthesis
Organism: an organism or community that the file does not name
17 reactions.
The model file names no subsystems; reactions are grouped by the subsystem or pathway that their identifiers have in BiGG, VMH, KEGG or MetaCyc, so a group may be only a fragment of its pathway.

1. CTP synthase (glutamine) (CTPS2), EC 6.3.4.2
   ATP + H2O + L-Glutamine + UTP => ADP + 2 H+ + Phosphate + L-Glutamate + CTP  (cytosol)

2. aspartate carbamoyltransferase (ASPCT), EC 2.1.3.2
   L-Aspartate + Carbamoyl phosphate => H+ + Phosphate + N-Carbamoyl-L-aspartate  (cytosol)

3. dihydroorotase (DHORTS), EC 3.5.2.3
   H2O + (S)-Dihydroorotate <=> H+ + N-Carbamoyl-L-aspartate  (cytosol)

4. adenylosuccinate lyase (ADSL2r), EC 4.3.2.2
   (S)-2-[5-Amino-1-(5-phospho-D-ribosyl)imidazole-4-carboxamido]succinate <=> 5-Amino-1-(5-Phospho-D-ribosyl)imidazole-4-carboxamide + Fumarate  (cytosol)

5. phosphoribosylaminoimidazolecarboxamide formyltransferase (AICART), EC 2.1.2.3
   5-Amino-1-(5-Phospho-D-ribosyl)imidazole-4-carboxamide + 10-Formyltetrahydrofolate <=> 5-Formamido-1-(5-phospho-D-ribosyl)imidazole-4-carboxamide + 5,6,7,8-Tetrahydrofolate  (cytosol)

6. IMP cyclohydrolase (IMPC), EC 2.1.2.3, 3.5.4.10
   H2O + IMP <=> 5-Formamido-1-(5-phospho-D-ribosyl)imidazole-4-carboxamide  (cytosol)

7. phosphoribosylglycinamide formyltransferase (GARFT), EC 2.1.2.2
   10-Formyltetrahydrofolate + N1-(5-Phospho-D-ribosyl)glycinamide <=> H+ + 5,6,7,8-Tetrahydrofolate + N2-Formyl-N1-(5-phospho-D-ribosyl)glycinamide  (cytosol)

8. phosphoribosylformylglycinamidine synthase (PRFGS), EC 6.3.5.3
   ATP + H2O + L-Glutamine + N2-Formyl-N1-(5-phospho-D-ribosyl)glycinamide => ADP + H+ + Phosphate + L-Glutamate + 2-(Formamido)-N1-(5-phospho-D-ribosyl)acetamidine  (cytosol)

9. phosphoribosylaminoimidazole synthase (PRAIS), EC 6.3.3.1
   ATP + 2-(Formamido)-N1-(5-phospho-D-ribosyl)acetamidine => ADP + 2 H+ + Phosphate + 5-amino-1-(5-phospho-D-ribosyl)imidazole  (cytosol)

10. adenylsuccinate lyase (ADSL1r), EC 4.3.2.2
   N6-(1,2-Dicarboxyethyl)-AMP <=> AMP + Fumarate  (cytosol)

11. IMP dehydrogenase (IMPD), EC 1.1.1.205
   NAD+ + H2O + IMP => H+ + NADH + Xanthosine 5'-phosphate  (cytosol)

12. GMP synthase (GMPS), EC 6.3.5.2
   ATP + Ammonium + Xanthosine 5'-phosphate => 2 H+ + Diphosphate + AMP + GMP  (cytosol)

13. GMP synthase (GMPS2), EC 6.3.5.2
   ATP + H2O + L-Glutamine + Xanthosine 5'-phosphate => 2 H+ + Diphosphate + L-Glutamate + AMP + GMP  (cytosol)

14. adenylosuccinate synthase (ADSS), EC 6.3.4.4
   GTP + L-Aspartate + IMP => 2 H+ + Phosphate + N6-(1,2-Dicarboxyethyl)-AMP + GDP  (cytosol)

15. orotidine-5'-phosphate decarboxylase (OMPDC), EC 4.1.1.23
   H+ + Orotidine 5'-phosphate => CO2 + UMP  (cytosol)

16. orotate phosphoribosyltransferase (ORPT), EC 2.4.2.10
   Diphosphate + Orotidine 5'-phosphate <=> 5-Phospho-alpha-D-ribose 1-diphosphate + Orotate  (cytosol)

17. glutamine phosphoribosyldiphosphate amidotransferase (GLUPRT), EC 2.4.2.14
   H2O + L-Glutamine + 5-Phospho-alpha-D-ribose 1-diphosphate => Diphosphate + L-Glutamate + 5-Phospho-beta-D-ribosylamine  (cytosol)